Clostridium difficile R20291 (csbl/Jenior_CdifficileGENRE_2021): genome-scale metabolic model of Clostridioides difficile R20291
File model.sbml in the GitHub repository csbl/Jenior_CdifficileGENRE_2021.

The model has 324 reactions, 321 metabolites and 229 genes. Metabolites by compartment: cytosol 265, extracellular 55, periplasm 1.
The model file names no subsystems; reactions are grouped by the subsystem or pathway that their identifiers have in BiGG, VMH, KEGG or MetaCyc, so a group may be only a fragment of its pathway.

Subsystems (reactions, genes):
- Exchange and demand reactions: 55, 0
- Reactions with no subsystem: 48, 17
- Transport: 48, 45
- Aminoacyl-tRNA biosynthesis: 20, 23
- Purine metabolism: 15, 10
- Pyrimidine metabolism: 11, 15
- Terpenoid backbone biosynthesis: 9, 8
- Pentose phosphate pathway: 8, 14
- Peptidoglycan biosynthesis: 7, 6
- Phenylalanine, tyrosine and tryptophan biosynthesis: 7, 8
- Transport, extracellular: 7, 0
- Pantothenate and CoA biosynthesis: 6, 5
- Glycolysis / Gluconeogenesis: 6, 6
- Alanine, aspartate and glutamate metabolism: 6, 16
- Amino sugar and nucleotide sugar metabolism: 6, 5
- One carbon pool by folate: 5, 6
- Starch and sucrose metabolism: 4, 2
- Thiamine metabolism: 4, 3
- Nicotinate and nicotinamide metabolism: 4, 5
- Glycine, serine and threonine metabolism: 3, 5
- Carbon fixation in photosynthetic organisms: 3, 7
- Butanoate metabolism: 3, 4
- D-Glutamine and D-glutamate metabolism: 3, 3
- Valine, leucine and isoleucine degradation: 3, 1
- Lysine biosynthesis: 3, 0
- Phenylalanine metabolism: 2, 3
- Riboflavin metabolism: 2, 1
- Glycerophospholipid metabolism: 2, 1
- Arginine and proline metabolism: 2, 3
- Folate biosynthesis: 2, 3
- Glycerolipid metabolism: 2, 5
- Propanoate metabolism: 1, 1
- (aminomethyl)phosphonate degradation: 1, 1
- Taurine and hypotaurine metabolism: 1, 1
- Pentose and glucuronate interconversions: 1, 2
- Ubiquinone and other terpenoid-quinone biosynthesis: 1, 2
- Glyoxylate and dicarboxylate metabolism: 1, 2
- Fructose and mannose metabolism: 1, 1
- Pyruvate metabolism: 1, 3
- NAD de novo biosynthesis IV (anaerobic): 1, 1
- L-isoleucine degradation I: 1, 0
- Tyrosine metabolism: 1, 0
- trehalose biosynthesis I: 1, 0
- L-lysine biosynthesis I: 1, 0
- vancomycin resistance I: 1, 4
- poly(ribitol phosphate) wall teichoic acid biosynthesis I (B. subtilis): 1, 0
- Toluene degradation: 1, 0
- enterobacterial common antigen biosynthesis: 1, 1
- ATP biosynthesis: 1, 7

Biomass reaction Biomass Reaction: 0.2 Cell Wall polymer + 0.2 Cofactor Pool + 20 H2O + 20 ATP + 0.05 Lipid + 0.4 Protein biosynthesis + 0.05 DNA replication + 0.15 RNA transcription => 20 ADP + 20 Phosphate + Biomass